tetrapyrrole biosynthesis II (from glycine) in an organism or community that the file does not name
Subsystem of GCA_009680455.1 (dienerlab/2026_strain_course), a genome-scale metabolic model of an organism or community that the file does not name. It holds 3 reactions and 2 genes.

- 2 5-Aminolevulinate → 2 H2O + H+ + Porphobilinogen in the cytosol. 5-aminolevulinate hydro-lyase (adding 5-aminolevulinate and cyclizing; porphobilinogen-forming) (EC 4.2.1.24), encoded by WKRD01000002_1_108.
- H2O + 4 Porphobilinogen → 4 NH3 + Hydroxymethylbilane in the cytosol. porphobilinogen:(4-[2-carboxyethyl]-3-[carboxymethyl]pyrrol-2-yl)methyltransferase (hydrolysing) (EC 2.5.1.61), encoded by WKRD01000002_1_105.
- Hydroxymethylbilane ⇌ H2O + UroporphyrinogenIII in the cytosol. Hydroxymethylbilane hydro-lyase(cyclizing) (EC 4.2.1.75), no gene assigned.